De Novo Triacylglycerol Biosynthesis TG(22:0/17:0/10:0) (SMP0108439, PW109481)

Organism: Bos taurus
Category: Metabolic
Propagated by homology from PW027461

Summary
A triglyceride (TG, triacylglycerol, TAG, or triacylglyceride) is an ester derived from glycerol and three fatty acids. Triglycerides are the main constituents of body fat in humans and other animals, as well as vegetable fat. They are also present in the blood to enable the bidirectional transference of adipose fat and blood glucose from the liver, and are a major component of human skin oils (Wikipedia). De novo biosynthesis of triglycerides is also known as the phosphatidic acid pathway, and it is mainly associated with the liver and adipose tissue. All membrane-localized enzymes are coloured dark green in the image. First, dihydroxyacetone phosphate (or glycerone phosphate) from glycolysis is used by the cytosolic enzyme glycerol-3-phosphate dehydrogenase [NAD(+)] to synthesize sn-glycerol 3-phosphate. Second, the mitochondrial outer membrane enzyme glycerol-3-phosphate acyltransferase esterifies an acyl-group to the sn-1 position of sn-glycerol 3-phosphate to form 1-acyl-sn-glycerol 3-phosphate (lysophosphatidic acid or LPA). The next three steps are localized to the endoplasmic reticulum membrane. The enzyme 1-acyl-sn-glycerol-3-phosphate acyltransferase converts LPA into phosphatidic acid (1,2-diacyl-sn-glycerol 3-phosphate) by esterifying an acyl-group to the sn-2 position of the glycerol backbone. Next, magnesium-dependent phosphatidate phosphatase catalyzes the conversion of phosphatidic acid into diacylglycerol. Last, the enzyme diacylglycerol O-acyltransferase synthesizes triacylglycerol from diacylglycerol and a fatty acyl-CoA.

Reactions and transport
1. NADH + Dihydroxyacetone phosphate + Hydrogen Ion => NAD + Glycerol 3-phosphate; enzyme: Glycerol-3-phosphate dehydrogenase [NAD(+)], cytoplasmic (GPD1)
2. Docosanoyl-CoA + Glycerol 3-phosphate => Coenzyme A + LPA(22:0/0:0); enzyme: Dihydroxyacetone phosphate acyltransferase (GNPAT)
3. Transport: LPA(22:0/0:0) [Mitochondrial Outer Membrane] => LPA(22:0/0:0) [Endoplasmic Reticulum Membrane]
4. Heptadecanoyl-CoA + LPA(22:0/0:0) => Coenzyme A + PA(22:0/17:0); enzyme: 1-acyl-sn-glycerol-3-phosphate acyltransferase alpha (AGPAT1)
5. Water + PA(22:0/17:0) => Phosphate + DG(22:0/17:0/0:0); enzyme: Lipin 1 (LPIN1)
6. Decanoyl-CoA + DG(22:0/17:0/0:0) => Coenzyme A + TG(22:0/17:0/10:0); enzyme: Diacylglycerol O-acyltransferase 1 (DGAT1)

Linked pathways
Glycolysis via Dihydroxyacetone phosphate

Proteins
Glycerol-3-phosphate dehydrogenase [NAD(+)], cytoplasmic (GPD1, Q5EA88); Dihydroxyacetone phosphate acyltransferase (GNPAT, A4IF87); Lipin 1 (LPIN1, E1BPE8); Diacylglycerol O-acyltransferase 1 (DGAT1, Q8MK44); 1-acyl-sn-glycerol-3-phosphate acyltransferase alpha (AGPAT1, Q95JH2)

Metabolites
Coenzyme A; DG(22:0/17:0/0:0); Decanoyl-CoA; Dihydroxyacetone phosphate; Docosanoyl-CoA; Glycerol 3-phosphate; Heptadecanoyl-CoA; Hydrogen Ion; LPA(22:0/0:0); NAD; NADH; PA(22:0/17:0); Phosphate; TG(22:0/17:0/10:0); Water

References
PMID 8944226